Cardiolipin Biosynthesis CL(i-12:0/i-18:0/i-20:0/25:0) (PW481231)

Organism: Homo sapiens
Category: Metabolic

Description
Cardiolipin (CL) is an important component of the inner mitochondrial membrane where it constitutes about 20% of the total lipid composition. It is essential for the optimal function of numerous enzymes that are involved in mitochondrial energy metabolism (Wikipedia). Cardiolipin biosynthesis occurs mainly in the mitochondria, but there also exists an alternative synthesis route for CDP-diacylglycerol that takes place in the endoplasmic reticulum. This second route may supplement this pathway. All membrane-localized enzymes are coloured dark green in the image. First, dihydroxyacetone phosphate (or glycerone phosphate) from glycolysis is used by the cytosolic enzyme glycerol-3-phosphate dehydrogenase [NAD(+)] to synthesize sn-glycerol 3-phosphate. Second, the mitochondrial outer membrane enzyme glycerol-3-phosphate acyltransferase esterifies an acyl-group to the sn-1 position of sn-glycerol 3-phosphate to form 1-acyl-sn-glycerol 3-phosphate (lysophosphatidic acid or LPA). Third, the enzyme 1-acyl-sn-glycerol-3-phosphate acyltransferase converts LPA into phosphatidic acid (PA or 1,2-diacyl-sn-glycerol 3-phosphate) by esterifying an acyl-group to the sn-2 position of the glycerol backbone. PA is then transferred to the inner mitochondrial membrane to continue cardiolipin synthesis. Fourth, magnesium-dependent phosphatidate cytidylyltransferase catalyzes the conversion of PA into CDP-diacylglycerol. Fifth, CDP-diacylglycerol--glycerol-3-phosphate 3-phosphatidyltransferase synthesizes phosphatidylglycerophosphate (PGP). Sixth, phosphatidylglycerophosphatase and protein-tyrosine phosphatase dephosphorylates PGP to form phosphatidylglycerol (PG). Last, cardiolipin synthase catalyzes the synthesis of cardiolipin by transferring a phosphatidyl group from a second CDP-diacylglycerol to PG. It requires a divalent metal cation cofactor.

Proteins
Glycerol-3-phosphate dehydrogenase [NAD(+)], cytoplasmic (GPD1, P21695); 1-Acyl-sn-glycerol-3-phosphate acyltransferase epsilon (AGPAT5, Q9NUQ2); Phosphatidate cytidylyltransferase 2 (CDS2, O95674); CDP-diacylglycerol--glycerol-3-phosphate 3-phosphatidyltransferase, mitochondrial (PGS1, Q32NB8); Phosphatidylglycerophosphatase and protein-tyrosine phosphatase 1 (PTPMT1, Q8WUK0); Cardiolipin synthase (CRLS1, Q9UJA2); Glycerol-3-phosphate acyltransferase

Genes in the diagram
GPAM

Metabolites
CDP-DG(i-12:0/i-18:0); Coenzyme A; Cytidine monophosphate; Cytidine triphosphate; Dihydroxyacetone phosphate; Glycerol 3-phosphate; Hydrogen Ion; Isododecanoyl-CoA; Isooctadecanoyl-CoA; LysoPA(i-12:0/0:0); NAD; NADH; PA(i-12:0/i-18:0); PG(16:0/16:0); PGP(i-12:0/i-18:0); Phosphate; Pyrophosphate; Water

Reactions among these elements
1. Dihydroxyacetone phosphate + NADH => Glycerol 3-phosphate + NAD; catalysed by Glycerol-3-phosphate dehydrogenase [NAD(+)], cytoplasmic (GPD1)
2. Isododecanoyl-CoA + Glycerol 3-phosphate => Coenzyme A + LysoPA(i-12:0/0:0); catalysed by Glycerol-3-phosphate acyltransferase (GPAM)
3. LysoPA(i-12:0/0:0) + Isooctadecanoyl-CoA => PA(i-12:0/i-18:0) + Coenzyme A; catalysed by 1-Acyl-sn-glycerol-3-phosphate acyltransferase epsilon (AGPAT5)
4. Cytidine triphosphate + PA(i-12:0/i-18:0) => Pyrophosphate + CDP-DG(i-12:0/i-18:0); catalysed by Phosphatidate cytidylyltransferase 2 (CDS2)
5. CDP-DG(i-12:0/i-18:0) + Glycerol 3-phosphate => PGP(i-12:0/i-18:0) + Cytidine monophosphate; catalysed by CDP-diacylglycerol--glycerol-3-phosphate 3-phosphatidyltransferase, mitochondrial (PGS1)

References
PMID 16678169, PMID 21173190, PMID 22409430, PMID 16460752